One subsystem of GCF_000203855.3_ASM20385v3_genomic (zimmmermann-kogadeeva-group/GEMsembler), a genome-scale metabolic model of an organism or community that the file does not name: 17 reactions and 2 genes.

1. ATP:2'-deoxy-5-hydroxymethylcytidine-5'-diphosphate phosphotransferase, EC 2.7.4.6
   ATP + 2'-Deoxy-5-hydroxymethylcytidine-5'-diphosphate <=> ADP + 2'-Deoxy-5-hydroxymethylcytidine-5'-triphosphate  (cytosol)

2. ATP:UDP phosphotransferase, EC 2.7.4.6
   ATP + UDP <=> ADP + UTP  (cytosol)

3. ATP:GDP phosphotransferase, EC 2.7.4.6
   ATP + GDP <=> ADP + GTP  (cytosol)

4. ATP:nucleoside-diphosphate phosphotransferase, EC 2.7.4.6
   ATP + NDP <=> ADP + NTP  (cytosol)

5. ATP:CDP phosphotransferase, EC 2.7.4.6
   ATP + CDP <=> ADP + CTP  (cytosol)

6. ATP:IDP phosphotransferase, EC 2.7.4.6
   ATP + IDP <=> ADP + ITP  (cytosol)

7. ATP:dTDP phosphotransferase, EC 2.7.4.6
   ATP + dTDP <=> ADP + TTP  (cytosol)

8. ATP:dIDP phosphotransferase, EC 2.7.4.6
   ATP + dIDP <=> ADP + dITP  (cytosol)

9. ATP:dADP phosphotransferase, EC 2.7.4.6
   ATP + dADP <=> ADP + dATP  (cytosol)

10. ATP:dGDP phosphotransferase, EC 2.7.4.6
   ATP + dGDP <=> ADP + dGTP  (cytosol)

11. ATP:dCDP phosphotransferase, EC 2.7.4.6
   ATP + dCDP <=> ADP + dCTP  (cytosol)

12. ATP:dUDP phosphotransferase, EC 2.7.4.6
   ATP + dUDP <=> ADP + dUTP  (cytosol)

13. 2'-Deoxyadenosine 5'-diphosphate:oxidized-thioredoxin 2'-oxidoreductase, EC 1.17.4.1
   ADP + trdrd => H2O + dADP + trdox  (cytosol)
   Genes: NC_004567.2_640506_638584 and NC_004567.2_638505_637567

14. 2'-Deoxyribonucleoside diphosphate:oxidized-thioredoxin 2'-oxidoreductase, EC 1.17.4.1
   H2O + trdox + 2'-Deoxyribonucleoside diphosphate <=> trdrd + Ribonucleoside diphosphate  (cytosol)
   Genes: NC_004567.2_640506_638584 and NC_004567.2_638505_637567

15. 2'-Deoxyguanosine 5'-diphosphate:oxidized-thioredoxin 2'-oxidoreductase, EC 1.17.4.1
   GDP + trdrd => H2O + dGDP + trdox  (cytosol)
   Genes: NC_004567.2_640506_638584 and NC_004567.2_638505_637567

16. 2'-Deoxyuridine 5'-diphosphate:oxidized-thioredoxin 2'-oxidoreductase, EC 1.17.4.1
   UDP + trdrd => H2O + dUDP + trdox  (cytosol)
   Genes: NC_004567.2_640506_638584 and NC_004567.2_638505_637567

17. 2'-Deoxycytidine diphosphate:oxidized-thioredoxin 2'-oxidoreductase, EC 1.17.4.1
   CDP + trdrd => H2O + dCDP + trdox  (cytosol)
   Genes: NC_004567.2_640506_638584 and NC_004567.2_638505_637567

Subsystem: adenosine deoxyribonucleotides de novo biosynthesis